Cardiolipin Biosynthesis CL(14:1(11Z)/16:1(9Z)/14:1(11Z)/16:1(9Z)) (SMP0009290, PW010148)

Organism: Saccharomyces cerevisiae
Category: Metabolic

Summary
The biosynthesis of cardiolipin (CL) begins in the endoplasmic reticulum. Glycerone phosphate interacts with an NADPH resulting in the release of NADP and glycerol 3-phosphate. Glycerol 3-phosphate reacts with glycerol-3-phosphate O-acyltransferase resulting in the release of 1-acyl-sn-glycerol 3-phosphate (lysophosphatidic acid or LysoPA). The resulting compound reacts with an acyl-CoA via lysophosphatidate acyltransferase, resulting in the release of a phosphatidic acid (PA or 1,2-diacyl-sn-glycerol 3-phosphate). Phosphatidic acid is transported to the mitochondrial outer membrane. Once in, it gets transported into the mitochondrial inner membrane. The phosphatidic acid reacts with cytidine triphosphate through a phosphatidate cytidyltransferase resulting in the release of a CDP-diacylglycerol (CDP-DG). The resulting compound reacts with a glycerol 3-phosphate through a CDP-diacylglycerol-glycerol-3-phosphate 3-phosphatidyltransferase resulting in the release of cytidine monophosphate and phosphatidylglycerophosphate (PGP). PGP reacts with phosphatidylglycerophosphatase GEP4 resulting in the release of phosphatidylglycerol (PG). PG reacts with a CDP-DG through a cardiolipin synthase resulting in the release of CL and cytidine monophosphate. Cardiolipin remodelling begins with the removal of an acyl chain to form 1-monolysocardiolipin (1-MLCL) via the lipase Cld1p. This is followed by the enzyme Taz1p transferring an acyl chain from a phospholipid (e.g. phosphatidylcholine) to reform cardiolipin.

Steps
1. Hydrogen Ion + Glycerone phosphate + NADPH => NADP + Glycerol 3-phosphate
2. (2E)-Hexadecenoyl-CoA + Glycerol 3-phosphate => Coenzyme A + 1-palmitoylglycerol 3-phosphate; catalyst: Glycerol-3-phosphate O-acyltransferase (GPT2, SCT1)
3. Palmityl-CoA + 1-palmitoylglycerol 3-phosphate => Coenzyme A + PA(14:1(11Z)/16:1(9Z)); catalyst: oleoyl-CoA: lysophosphatidate acyltransferase (LOA1, ALE1, TGL4, SLC1, TGL5)
4. Transport: PA(14:1(11Z)/16:1(9Z)) [Mitochondrial Outer Membrane] => PA(14:1(11Z)/16:1(9Z)) [Inner Membrane]; transporter: Ups1/Mdm35p heterodimer (UPS1, MDM35)
5. Transport: PA(14:1(11Z)/16:1(9Z)) [Endoplasmic Reticulum] => PA(14:1(11Z)/16:1(9Z)) [Mitochondrial Outer Membrane]; transporter: ERMES COMPLEX (MMM1, MDM12, MDM10, MDM34)
6. Cytidine triphosphate + Hydrogen Ion + PA(14:1(11Z)/16:1(9Z)) => CDP-DG(14:1(11Z)/16:1(9Z)) + Pyrophosphate; catalyst: Phosphatidate cytidylyltransferase (CDS1, TAM41); EC 2.7.7.41
7. CDP-DG(14:1(11Z)/16:1(9Z)) + Glycerol 3-phosphate => Cytidine monophosphate + Hydrogen Ion + PGP(14:1(11Z)/16:1(9Z)); catalyst: CDP-diacylglycerol--glycerol-3-phosphate 3-phosphatidyltransferase (PGS1); EC 2.7.8.5
8. Water + PGP(14:1(11Z)/16:1(9Z)) => PG(14:1(11Z)/16:1(9Z)) + Phosphate; catalyst: Phosphatidylglycerophosphatase GEP4, mitochondrial (GEP4); EC 3.1.3.27
9. PG(14:1(11Z)/16:1(9Z)) + CDP-DG(14:1(11Z)/16:1(9Z)) => Cytidine monophosphate + CL(14:1(11Z)/16:1(9Z)/14:1(11Z)/16:1(9Z)) + Hydrogen Ion; catalyst: Cardiolipin synthase (CMP-forming) (CRD1); EC 2.7.8.41
10. CL(14:1(11Z)/16:1(9Z)/14:1(11Z)/16:1(9Z)) => CL(14:1(11Z)/16:1(9Z)/14:1(11Z)/16:1(9Z)) (the change is not specified)
11. CL(14:1(11Z)/16:1(9Z)/14:1(11Z)/16:1(9Z)) => 1-MLCL(0:0/16:0/16:0/16:0); catalyst: lipase Cldp1 (CENPK1137D_3078)
12. 1-MLCL(0:0/16:0/16:0/16:0) => 2-MLCL(16:0/16:0/16:0/0:0)
13. 2-MLCL(16:0/16:0/16:0/0:0) => 2-MLCL(16:0/16:0/16:0/0:0) (the change is not specified)
14. 2-MLCL(16:0/16:0/16:0/0:0) => CL(14:1(11Z)/16:1(9Z)/14:1(11Z)/16:1(9Z)); catalyst: transacylase Taz1p (CENPK1137D_1833)

Proteins
Glycerol-3-phosphate O-acyltransferase 2 (GPT2, P36148); Glycerol-3-phosphate O-acyltransferase 1 (SCT1, P32784); acyl-CoA:lyso-phospholipid acyltransferase (ALE1, Q08548); Probable 1-acyl-sn-glycerol-3-phosphate acyltransferase (SLC1, P33333); Lipase 4 (TGL4, P36165); Lysophosphatidic acid:oleoyl-CoA acyltransferase 1 (LOA1, Q06508); Lipase 5 (TGL5, Q12043); CDP-diacylglycerol--glycerol-3-phosphate 3-phosphatidyltransferase (PGS1, P25578); Phosphatidate cytidylyltransferase, mitochondrial (TAM41, P53230); Phosphatidylglycerophosphatase GEP4, mitochondrial (GEP4, P38812); Protein UPS1, mitochondrial (UPS1, Q05776); Mitochondrial distribution and morphology protein 34 (MDM34, P53083); Phosphatidate cytidylyltransferase (CDS1, P38221); Mitochondrial distribution and morphology protein 35 (MDM35, O60200); Maintenance of mitochondrial morphology protein 1 (MMM1, P41800); Mitochondrial distribution and morphology protein 10 (MDM10, P18409); Mitochondrial distribution and morphology protein 12 (MDM12, Q92328); Cardiolipin synthase (CMP-forming) (CRD1, Q07560); lipase Cldp1 (CENPK1137D_3078, N1P9W4); transacylase Taz1p (CENPK1137D_1833, N1NWI7)

Metabolites
(2E)-Hexadecenoyl-CoA; 1-MLCL(0:0/16:0/16:0/16:0); 1-palmitoylglycerol 3-phosphate; 2-MLCL(16:0/16:0/16:0/0:0); CDP-DG(14:1(11Z)/16:1(9Z)); CL(14:1(11Z)/16:1(9Z)/14:1(11Z)/16:1(9Z)); Coenzyme A; Cytidine monophosphate; Cytidine triphosphate; Glycerol 3-phosphate; Glycerone phosphate; Hydrogen Ion; NADP; NADPH; PA(14:1(11Z)/16:1(9Z)); PG(14:1(11Z)/16:1(9Z)); PGP(14:1(11Z)/16:1(9Z)); Palmityl-CoA; Phosphate; Pyrophosphate; Water